One subsystem of The Consensus Genome-Scale Metabolic Model of Yeast (hongzhonglu/digital_cell_course), a genome-scale metabolic model of Saccharomyces cerevisiae S288C: 25 reactions and 27 genes.

reaction | equation | compartment | EC | gene rule | PMID
5'-methylthioadenosine phosphorylase | 5'-S-methyl-5'-thioadenosine + phosphate → adenine + S-methyl-5-thio-alpha-D-ribose 1-phosphate | cytoplasm | 2.4.2.28 | MEU1 | 14506228
5-methylthioribose-1-phosphate isomerase | S-methyl-5-thio-alpha-D-ribose 1-phosphate ⇌ S-methyl-5-thio-D-ribulose 1-phosphate | cytoplasm | - | MRI1 | 14506228
5-methylthio-5-deoxy-D-ribulose 1-phosphate dehydratase | S-methyl-5-thio-D-ribulose 1-phosphate → 5-(methylsulfanyl)-2,3-dioxopentyl phosphate + H2O | cytoplasm | - | MDE1 | 14506228
2,3-diketo-5-methylthio-1-phosphopentane degradation reaction | 5-(methylsulfanyl)-2,3-dioxopentyl phosphate + 3 H2O → 4-methylthio-2-oxobutanoate + formate + 6 H+ + phosphate | cytoplasm | 1.13.11.54, 3.1.3.77 | UTR4 and ADI1 | 14506228
2-keto-4-methylthiobutyrate transamination | 4-methylthio-2-oxobutanoate + L-glutamate → 2-oxoglutarate + L-methionine | cytoplasm | - | BAT1 or BAT2 or ARO8 or ARO9 | 14506228
2-aminobutanoate:2-oxoglutarate aminotransferase | 2-oxobutanoate + L-glutamate ⇌ 2-oxoglutarate + 2-aminobutanoate | cytoplasm | 2.6.1.42 | - | -
methionine adenosyltransferase | ATP + H2O + L-methionine → diphosphate + phosphate + S-adenosyl-L-methionine | cytoplasm | 2.5.1.6 | SAM2 or SAM1 | 194884
diphthine synthase | 2-(3-amino-3-carboxypropyl)-L-histidine + S-adenosyl-L-methionine → 2-[3-carboxy-3-(methylammonio)propyl]-L-histidine + H+ + S-adenosyl-L-homocysteine | cytoplasm | 2.1.1.314 | DPH5 | 1508200
adenosylhomocysteinase | H2O + S-adenosyl-L-homocysteine → adenosine + L-homocysteine | cytoplasm | 3.3.1.1 | SAH1 | 15556636
5-methyltetrahydropteroyltriglutamate-homocysteine S-methyltransferase | 5-methyltetrahydropteroyltri-L-glutamic acid + L-homocysteine → L-methionine + tetrahydropteroyltri-L-glutamic acid | cytoplasm | 2.1.1.14 | MET6 | 3542720
N-Acyl-Aliphatic-L-Amino Acid Amidohydrolase | H2O + N(alpha)-acetyl-L-methionine ⇌ acetate + L-methionine | cytoplasm | 3.5.1.14 | - | -
homocysteine S-methyltransferase | L-homocysteine + S-adenosyl-L-methionine → H+ + L-methionine + S-adenosyl-L-homocysteine | cytoplasm | 2.1.1.10 | MHT1 or SAM4 | 11013242
methionine synthase | 5-methyltetrahydrofolate + L-homocysteine → L-methionine + THF | cytoplasm | 2.1.1.14 | MET6 | 16083849
O4-succinyl-L-homoserine:hydrogen sulfide S-(3-amino-3-carboxypropyl)transferase; O-succinyl-L-homoserine succinate-lyase (adding hydrogen sulfide) | hydrogen sulfide + O-succinyl-L-homoserine ⇌ L-homocysteine + succinate | cytoplasm | 2.5.1.-, 2.5.1.48 | STR2 or HSU1 or YML082W | -
O-succinylhomoserine lyase (L-cysteine) | L-cysteine + O-succinyl-L-homoserine ⇌ H+ + L-cystathionine + succinate | cytoplasm | 4.4.1.1 | HSU1 or YML082W or CYS3 | 8511969
cystathionine g-lyase | H2O + L-cystathionine → 2-oxobutanoate + ammonium + L-cysteine | cytoplasm | 4.4.1.1 | CYS3 | 1577698
cystathionine gamma-synthase | L-cysteine + O-acetyl-L-homoserine → acetate + H+ + L-cystathionine | cytoplasm | 2.5.1.48 | STR2 | 10821189
Amino-Acid N-Acetyltransferase | coenzyme A + H+ + N-acetyl-L-cysteine ⇌ acetyl-CoA + L-cysteine | cytoplasm | - | - | -
homoserine O-trans-acetylase | acetyl-CoA + L-homoserine → coenzyme A + O-acetyl-L-homoserine | cytoplasm | 2.3.1.31 | MET2 | 16232856
serine O-acetyltransferase | acetyl-CoA + L-serine → coenzyme A + O-acetyl-L-serine | cytoplasm | - | ARD1 and NAT1 and NAT5 | 8335636
O3-acetyl-L-serine:hydrogen-sulfide 2-amino-2-carboxyethyltransferase; O3-acetyl-L-serine acetate-lyase (adding hydrogen sulfide) | O-acetyl-L-serine + hydrogen sulfide ⇌ acetate + L-cysteine | mitochondrion | 2.5.1.47 | MCY1 | -
O-Succinyl-L-homoserine succinate-lyase (deaminating; 2-oxobutanoate-forming) | H2O + O-succinyl-L-homoserine → 2-oxobutanoate + ammonium + H+ + succinate | cytoplasm | 2.5.1.48 | HSU1 or YML082W | -
Iron sulfur cluster assembly protein 2, mitochondrial (Iron sulfur cluster scaffold protein 2) | S-sulfanyl-[L-cysteine desulfurase] + [disordered-form [Fe-S] cluster scaffold protein] → S-sulfanyl-[cysteine desulfurase]-[disordered-form scaffold protein] complex | mitochondrion | - | ISU2 or ISU1 | -
3-Sulfino-L-alanine 4-carboxy-lyase | H2O + 3-sulfino-L-alanine → H+ + L-alanine + sulphite | cytoplasm | 3.13.1.- | - | -
L-cysteate bisulfite-lyase (deaminating) | H2O + L-cysteate → ammonium + H+ + pyruvate + sulphite | cytoplasm | 4.4.1.25 | - | -

Subsystem: Cysteine and methionine metabolism